Biotin metabolism in Lactonifactor longoviformis
Subsystem of 341220.0 (lanl/friendlyNets), a genome-scale metabolic model of Lactonifactor longoviformis. It holds 6 reactions and 2 genes.
The model file names no subsystems; reactions are grouped by the subsystem or pathway that their identifiers have in BiGG, VMH, KEGG or MetaCyc, so a group may be only a fragment of its pathway.

- BIOT + ATP => PPi + Biotinyl-5-AMP in the cytosol. Biotin:CoA ligase (AMP-forming) (EC 6.2.1.11, 6.3.4.10, 6.3.4.11), encoded by WP_072854189.1.
- Biotinyl-5-AMP + Apo-[carboxylase] <=> AMP + H+ + Holo-[carboxylase] in the cytosol. Biotinyl-5'-AMP:apo-[carboxylase] ligase (AMP-forming) (EC 6.3.4.10, 6.3.4.11, 6.3.4.15), encoded by WP_072854189.1.
- O-[S-(6-methoxycarbonylhexanoyl)pantetheine-4'-phosphoryl]-L-serine(1-) residue + H2O => Methanol + 7-Hydroxy-7-oxoheptanoyl-[acyl-carrier protein] in the cytosol. pimelyl-[acyl-carrier protein] methyl ester hydrolase (EC 3.1.1.85), no gene assigned.
- L-Alanine + H+ + 7-Hydroxy-7-oxoheptanoyl-[acyl-carrier protein] => CO2 + 8-Amino-7-oxononanoate + ACP in the cytosol. RXN-11484 (EC 2.3.1.47), no gene assigned.
- 8-Amino-7-oxononanoate + S-Adenosyl-L-methionine => 7-8-Diaminononanoate + S-Adenosyl-4-methylthio-2-oxobutanoate in the cytosol. S-Adenosyl-L-methionine:8-amino-7-oxononanoate aminotransferase (EC 2.6.1.62), no gene assigned.
- 7-8-Diaminononanoate + ATP + CO2 => Dethiobiotin + ADP + Phosphate + 3 H+ in the cytosol. 7,8-Diaminononanoate:carbon-dioxide cyclo-ligase (EC 6.3.3.3), encoded by WP_072849515.1.